Pathway: Purine metabolism - Cellvibrio sp. PSBB023
KEGG pathway ceb00230
Organism: Cellvibrio sp. PSBB023 (Prokaryotes > Bacteria > other Gammaproteobacteria > Cellvibrio)
Projected from a reference pathway through KEGG orthologs, so not all of it need apply to this organism.
Class: Metabolism > Nucleotide metabolism

De novo purine biosynthesis, PRPP + glutamine => IMP (module M00048, complete in this genome):
Step 1: 5-Phospho-alpha-D-ribose 1-diphosphate + L-Glutamine => 5-Phosphoribosylamine. 5-Phosphoribosylamine + Diphosphate + L-Glutamate <=> L-Glutamine + 5-Phospho-alpha-D-ribose 1-diphosphate + H2O (R01072, EC 2.4.2.14). Catalysed by amidophosphoribosyltransferase: B0D95_06430.
Step 2: 5-Phosphoribosylamine => 5'-Phosphoribosylglycinamide. ATP + 5-Phosphoribosylamine + Glycine <=> ADP + Orthophosphate + 5'-Phosphoribosylglycinamide (R04144, EC 6.3.4.13). Catalysed by phosphoribosylamine---glycine ligase: B0D95_01315.
Step 3: 5'-Phosphoribosylglycinamide => 5'-Phosphoribosyl-N-formylglycinamide. 10-Formyltetrahydrofolate + 5'-Phosphoribosylglycinamide <=> Tetrahydrofolate + 5'-Phosphoribosyl-N-formylglycinamide (R04325, EC 2.1.2.2). Catalysed by phosphoribosylglycinamide formyltransferase 1: B0D95_03145.
Step 4: 5'-Phosphoribosyl-N-formylglycinamide => 2-(Formamido)-N1-(5'-phosphoribosyl)acetamidine. ATP + 5'-Phosphoribosyl-N-formylglycinamide + L-Glutamine + H2O <=> ADP + Orthophosphate + 2-(Formamido)-N1-(5'-phosphoribosyl)acetamidine + L-Glutamate (R04463, EC 6.3.5.3). Catalysed by phosphoribosylformylglycinamidine synthase: B0D95_07790.
Step 5: 2-(Formamido)-N1-(5'-phosphoribosyl)acetamidine => Aminoimidazole ribotide. ATP + 2-(Formamido)-N1-(5'-phosphoribosyl)acetamidine <=> ADP + Orthophosphate + Aminoimidazole ribotide (R04208, EC 6.3.3.1). Catalysed by phosphoribosylformylglycinamidine cyclo-ligase: B0D95_03150.
Step 6: Aminoimidazole ribotide => 5-Carboxyamino-1-(5-phospho-D-ribosyl)imidazole. ATP + Aminoimidazole ribotide + HCO3- <=> ADP + Orthophosphate + 5-Carboxyamino-1-(5-phospho-D-ribosyl)imidazole (R07404, EC 6.3.4.18). Catalysed by 5-(carboxyamino)imidazole ribonucleotide synthase: B0D95_09590.
Step 7: 5-Carboxyamino-1-(5-phospho-D-ribosyl)imidazole <=> 1-(5-Phospho-D-ribosyl)-5-amino-4-imidazolecarboxylate (R07405, EC 5.4.99.18). Catalysed by 5-(carboxyamino)imidazole ribonucleotide mutase: B0D95_09585.
Step 8: 1-(5-Phospho-D-ribosyl)-5-amino-4-imidazolecarboxylate <=> 1-(5'-Phosphoribosyl)-5-amino-4-(N-succinocarboxamide)-imidazole. ATP + 1-(5-Phospho-D-ribosyl)-5-amino-4-imidazolecarboxylate + L-Aspartate <=> ADP + Orthophosphate + 1-(5'-Phosphoribosyl)-5-amino-4-(N-succinocarboxamide)-imidazole (R04591, EC 6.3.2.6). Catalysed by phosphoribosylaminoimidazole-succinocarboxamide synthase: B0D95_00960.
Step 9: 1-(5'-Phosphoribosyl)-5-amino-4-(N-succinocarboxamide)-imidazole <=> 1-(5'-Phosphoribosyl)-5-amino-4-imidazolecarboxamide. 1-(5'-Phosphoribosyl)-5-amino-4-(N-succinocarboxamide)-imidazole <=> Fumarate + 1-(5'-Phosphoribosyl)-5-amino-4-imidazolecarboxamide (R04559, EC 4.3.2.2). Catalysed by adenylosuccinate lyase: B0D95_02670.
Step 10: 1-(5'-Phosphoribosyl)-5-amino-4-imidazolecarboxamide => 1-(5'-Phosphoribosyl)-5-formamido-4-imidazolecarboxamide. 10-Formyltetrahydrofolate + 1-(5'-Phosphoribosyl)-5-amino-4-imidazolecarboxamide <=> Tetrahydrofolate + 1-(5'-Phosphoribosyl)-5-formamido-4-imidazolecarboxamide (R04560, EC 2.1.2.3). Catalysed by phosphoribosylaminoimidazolecarboxamide formyltransferase / IMP cyclohydrolase: B0D95_01320.
Step 11: 1-(5'-Phosphoribosyl)-5-formamido-4-imidazolecarboxamide <=> IMP. IMP + H2O <=> 1-(5'-Phosphoribosyl)-5-formamido-4-imidazolecarboxamide (R01127, EC 3.5.4.10). Catalysed by phosphoribosylaminoimidazolecarboxamide formyltransferase / IMP cyclohydrolase: B0D95_01320.

Adenine ribonucleotide degradation, AMP => Urate (module M00958, complete in this genome):
Step 1: AMP => IMP. Reaction R00181. No gene is listed for this step.
Step 2: IMP => Inosine. IMP + H2O <=> Inosine + Orthophosphate (R01126, EC 3.1.3.5, 3.1.3.-). Catalysed by 5'-nucleotidase: B0D95_04765; GMP/IMP 5'-nucleotidase: B0D95_12705.
Step 3: From the substrate of step 1: AMP => Adenosine. AMP + H2O <=> Adenosine + Orthophosphate (R00183, EC 3.1.3.5). Catalysed by 5'-nucleotidase: B0D95_04765.
Step 4: Adenosine => Inosine. Adenosine + H2O <=> Inosine + Ammonia (R01560, EC 3.5.4.4). Catalysed by adenosine deaminase: B0D95_17230; purine-nucleoside/S-methyl-5'-thioadenosine phosphorylase / adenosine deaminase: B0D95_17735.
Step 5: Inosine <=> Hypoxanthine. Inosine + Orthophosphate <=> Hypoxanthine + alpha-D-Ribose 1-phosphate (R01863, EC 2.4.2.1). Catalysed by purine-nucleoside/S-methyl-5'-thioadenosine phosphorylase / adenosine deaminase: B0D95_17735; purine/pyrimidine-nucleoside phosphorylase: B0D95_04665.
Step 6: Hypoxanthine => Xanthine. Hypoxanthine + NAD+ + H2O <=> Xanthine + NADH + H+ (R01768, EC 1.17.1.4). Catalysed by xanthine dehydrogenase small subunit: B0D95_17160; xanthine dehydrogenase large subunit: B0D95_17165.
Step 7: Xanthine => Urate. Xanthine + NAD+ + H2O <=> Urate + NADH + H+ (R02103, EC 1.17.1.4). Catalysed by xanthine dehydrogenase small subunit: B0D95_17160; xanthine dehydrogenase large subunit: B0D95_17165.

Guanine ribonucleotide biosynthesis, IMP => GDP,GTP (module M00050, complete in this genome):
Step 1: IMP => Xanthosine 5'-phosphate. IMP + NAD+ + H2O <=> Xanthosine 5'-phosphate + NADH + H+ (R01130, EC 1.1.1.205). Catalysed by IMP dehydrogenase: B0D95_07300.
Step 2: Xanthosine 5'-phosphate => GMP. ATP + Xanthosine 5'-phosphate + Ammonia <=> AMP + Diphosphate + GMP (R01230, EC 6.3.5.2). Catalysed by GMP synthase (glutamine-hydrolysing): B0D95_07295. Alternatively: ATP + Xanthosine 5'-phosphate + L-Glutamine + H2O <=> AMP + Diphosphate + GMP + L-Glutamate (R01231, EC 6.3.5.2). Catalysed by GMP synthase (glutamine-hydrolysing): B0D95_07295.
Step 3: GMP <=> GDP. ATP + GMP <=> ADP + GDP (R00332, EC 2.7.4.8). Catalysed by guanylate kinase: B0D95_13670.
Step 4: GDP <=> GTP. ATP + GDP <=> ADP + GTP (R00330, EC 2.7.4.6). Catalysed by nucleoside-diphosphate kinase: B0D95_03355.

Adenine ribonucleotide biosynthesis, IMP => ADP,ATP (module M00049, complete in this genome):
Step 1: IMP => N6-(1,2-Dicarboxyethyl)-AMP. GTP + IMP + L-Aspartate <=> GDP + Orthophosphate + N6-(1,2-Dicarboxyethyl)-AMP (R01135, EC 6.3.4.4). Catalysed by adenylosuccinate synthase: B0D95_11390.
Step 2: N6-(1,2-Dicarboxyethyl)-AMP => AMP. N6-(1,2-Dicarboxyethyl)-AMP <=> Fumarate + AMP (R01083, EC 4.3.2.2). Catalysed by adenylosuccinate lyase: B0D95_02670.
Step 3: AMP <=> ADP. ATP + AMP <=> 2 ADP (R00127, EC 2.7.4.3). Catalysed by adenylate kinase: B0D95_07255.
Step 4: ADP <=> ATP. ATP + NDP <=> ADP + Nucleoside triphosphate (R00331, EC 2.7.4.6). Catalysed by nucleoside-diphosphate kinase: B0D95_03355.

Deoxyribonucleotide biosynthesis, ADP/GDP/CDP/UDP => dATP/dGTP/dCTP/dUTP (module M00053, complete in this genome):
Step 1: ADP => dADP. dADP + Thioredoxin disulfide + H2O <=> Thioredoxin + ADP (R02017, EC 1.17.4.1). Catalysed by ribonucleoside-diphosphate reductase alpha chain: B0D95_06240; ribonucleoside-diphosphate reductase beta chain: B0D95_06245.
Step 2: dADP <=> dATP. ATP + dADP <=> ADP + dATP (R01137, EC 2.7.4.6). Catalysed by nucleoside-diphosphate kinase: B0D95_03355.
Step 3: New starting compound: GDP => dGDP. dGDP + Thioredoxin disulfide + H2O <=> GDP + Thioredoxin (R02019, EC 1.17.4.1). Catalysed by ribonucleoside-diphosphate reductase alpha chain: B0D95_06240; ribonucleoside-diphosphate reductase beta chain: B0D95_06245.
Step 4: dGDP <=> dGTP. ATP + dGDP <=> ADP + dGTP (R01857, EC 2.7.4.6). Catalysed by nucleoside-diphosphate kinase: B0D95_03355.
Step 5: New starting compound: CDP => dCDP. dCDP + Thioredoxin disulfide + H2O <=> Thioredoxin + CDP (R02024, EC 1.17.4.1). Catalysed by ribonucleoside-diphosphate reductase alpha chain: B0D95_06240; ribonucleoside-diphosphate reductase beta chain: B0D95_06245.
Step 6: dCDP => dCTP. ATP + dCDP <=> ADP + dCTP (R02326, EC 2.7.4.6). Catalysed by nucleoside-diphosphate kinase: B0D95_03355.
Step 7: New starting compound: UDP => dUDP. dUDP + Thioredoxin disulfide + H2O <=> Thioredoxin + UDP (R02018, EC 1.17.4.1). Catalysed by ribonucleoside-diphosphate reductase alpha chain: B0D95_06240; ribonucleoside-diphosphate reductase beta chain: B0D95_06245.
Step 8: dUDP => dUTP. ATP + dUDP <=> ADP + dUTP (R02331, EC 2.7.4.6). Catalysed by nucleoside-diphosphate kinase: B0D95_03355.

Guanine ribonucleotide degradation, GMP => Urate (module M00959, complete in this genome):
Step 1: GMP => Guanosine. GMP + H2O <=> Guanosine + Orthophosphate (R01227, EC 3.1.3.5, 3.1.3.-). Catalysed by 5'-nucleotidase: B0D95_04765; GMP/IMP 5'-nucleotidase: B0D95_12705.
Step 2: Guanosine <=> Guanine. Guanosine + Orthophosphate <=> Guanine + alpha-D-Ribose 1-phosphate (R02147, EC 2.4.2.1). Catalysed by purine-nucleoside/S-methyl-5'-thioadenosine phosphorylase / adenosine deaminase: B0D95_17735; purine/pyrimidine-nucleoside phosphorylase: B0D95_04665.
Step 3: Guanine => Xanthine. Guanine + H2O <=> Xanthine + Ammonia (R01676, EC 3.5.4.3). Catalysed by guanine deaminase: B0D95_17185.
Step 4: Xanthine => Urate. Reaction R02103 (B0D95_17160, B0D95_17165), as in step 7 of module M00958.

Purine degradation, xanthine => urea (module M00546, partly present):
Step 1: Xanthine => Urate. Reaction R02103 (B0D95_17160, B0D95_17165), as in step 7 of module M00958.
Step 2: Urate => 5-Hydroxyisourate. Reaction R02106 or R09514. No gene is listed for this step.
Step 3: 5-Hydroxyisourate => 5-Hydroxy-2-oxo-4-ureido-2,5-dihydro-1H-imidazole-5-carboxylate. 5-Hydroxyisourate + H2O <=> 5-Hydroxy-2-oxo-4-ureido-2,5-dihydro-1H-imidazole-5-carboxylate (R06601, EC 3.5.2.17). Catalysed by 5-hydroxyisourate hydrolase: B0D95_17180.
Step 4: 5-Hydroxy-2-oxo-4-ureido-2,5-dihydro-1H-imidazole-5-carboxylate => (S)-Allantoin. 5-Hydroxy-2-oxo-4-ureido-2,5-dihydro-1H-imidazole-5-carboxylate <=> (S)-Allantoin + CO2 (R06604, EC 4.1.1.97). Catalysed by 2-oxo-4-hydroxy-4-carboxy-5-ureidoimidazoline decarboxylase: B0D95_17175.
Step 5: (S)-Allantoin <=> Allantoate. (S)-Allantoin + H2O <=> Allantoate (R02425, EC 3.5.2.5). Catalysed by allantoinase: B0D95_17225.
Step 6: Allantoate <=> Urea. Reaction R02422. No gene is listed for this step.

Further reactions:
D-Ribose 5-phosphate => 5-Phospho-alpha-D-ribose 1-diphosphate. ATP + D-Ribose 5-phosphate <=> AMP + 5-Phospho-alpha-D-ribose 1-diphosphate (R01049, EC 2.7.6.1). Catalysed by ribose-phosphate pyrophosphokinase: B0D95_18985.
AMP => Adenine. AMP + H2O <=> Adenine + D-Ribose 5-phosphate (R00182, EC 3.2.2.4). Catalysed by pyrimidine/purine-5'-nucleotide nucleosidase: B0D95_01845.
Adenine => Hypoxanthine. Adenine + H2O <=> Hypoxanthine + Ammonia (R01244, EC 3.5.4.2). Catalysed by adenine deaminase: B0D95_17295, B0D95_17335.
dAMP <=> dADP. ATP + dAMP <=> ADP + dADP (R01547, EC 2.7.4.3). Catalysed by adenylate kinase: B0D95_07255.
dAMP <=> Deoxyadenosine. dAMP + H2O <=> Deoxyadenosine + Orthophosphate (R02088, EC 3.1.3.5). Catalysed by 5'-nucleotidase: B0D95_04765.
Deoxyadenosine => Deoxyinosine. Deoxyadenosine + H2O <=> Deoxyinosine + Ammonia (R02556, EC 3.5.4.4). Catalysed by adenosine deaminase: B0D95_17230.
Adenosine <=> Adenine. Adenosine + Orthophosphate <=> Adenine + alpha-D-Ribose 1-phosphate (R01561, EC 2.4.2.1). Catalysed by purine-nucleoside/S-methyl-5'-thioadenosine phosphorylase / adenosine deaminase: B0D95_17735; purine/pyrimidine-nucleoside phosphorylase: B0D95_04665.
Xanthosine 5'-phosphate => Xanthosine. Xanthosine 5'-phosphate + H2O <=> Xanthosine + Orthophosphate (R02719, EC 3.1.3.5). Catalysed by 5'-nucleotidase: B0D95_04765.
Xanthosine <=> Xanthine. Xanthosine + Orthophosphate <=> Xanthine + alpha-D-Ribose 1-phosphate (R02297, EC 2.4.2.1). Catalysed by purine/pyrimidine-nucleoside phosphorylase: B0D95_04665.
Allantoate => (S)-Ureidoglycine. Allantoate + H2O <=> (S)-Ureidoglycine + Ammonia + CO2 (R02423, EC 3.5.3.9). Catalysed by allantoate deiminase: B0D95_17300.
Oxamate => Oxalate + Ammonia. Oxamate + H2O <=> Oxalate + Ammonia (R11617, EC 3.5.1.126). Catalysed by oxamate amidohydrolase: B0D95_17280.
(S)-Ureidoglycine => Glycine + Oxalureate. (S)-Ureidoglycine + Glyoxylate <=> Glycine + Oxalureate (R10908, EC 2.6.1.112). Catalysed by (S)-ureidoglycine---glyoxylate transaminase: B0D95_17290.
P1,P4-Bis(5'-adenosyl)tetraphosphate => ADP. P1,P4-Bis(5'-adenosyl)tetraphosphate + H2O <=> 2 ADP (R00125, EC 3.6.1.41). Catalysed by bis(5'-nucleosyl)-tetraphosphatase (symmetrical): B0D95_11110.
ATP => AMP. ATP + H2O <=> AMP + Diphosphate (R00087, EC 3.6.1.9). Catalysed by nucleoside triphosphate diphosphatase: B0D95_08430.
ATP => 3',5'-Cyclic AMP. ATP <=> 3',5'-Cyclic AMP + Diphosphate (R00089, EC 4.6.1.1). Catalysed by adenylate cyclase: B0D95_02225, B0D95_03235; adenylate cyclase, class 1: B0D95_12615.
3',5'-Cyclic AMP => AMP. 3',5'-Cyclic AMP + H2O <=> AMP (R00191, EC 3.1.4.53). Catalysed by 3',5'-cyclic-AMP phosphodiesterase: B0D95_01490.
dGTP => dGMP. dGTP + H2O <=> dGMP + Diphosphate (R01855, EC 3.6.1.-). Catalysed by XTP/dITP diphosphohydrolase: B0D95_15330.
dGMP <=> Deoxyguanosine. dGMP + H2O <=> Deoxyguanosine + Orthophosphate (R01968, EC 3.1.3.5). Catalysed by 5'-nucleotidase: B0D95_04765.
dGMP <=> dGDP. ATP + dGMP <=> ADP + dGDP (R02090, EC 2.7.4.8). Catalysed by guanylate kinase: B0D95_13670.
N6-Succino-2-amino-2'-deoxyadenylate => dZMP. N6-Succino-2-amino-2'-deoxyadenylate <=> dZMP + Fumarate (R12851, EC 4.3.2.2). Catalysed by adenylosuccinate lyase: B0D95_02670.
dZMP => dZDP. dZMP + ATP <=> dZDP + ADP (R12852, EC 2.7.4.8). Catalysed by guanylate kinase: B0D95_13670.
dZDP => dZTP. dZDP + ATP <=> dZTP + ADP (R12853, EC 2.7.4.6). Catalysed by nucleoside-diphosphate kinase: B0D95_03355.
dGTP => Deoxyguanosine. dGTP + H2O <=> Deoxyguanosine + Triphosphate (R01856, EC 3.1.5.1). Catalysed by dGTPase: B0D95_00680.
GTP => GMP. GTP + H2O <=> GMP + Diphosphate (R00426, EC 3.6.1.9). Catalysed by nucleoside triphosphate diphosphatase: B0D95_08430.
GTP => Guanosine 3'-diphosphate 5'-triphosphate. ATP + GTP <=> AMP + Guanosine 3'-diphosphate 5'-triphosphate (R00429, EC 2.7.6.5). Catalysed by GTP diphosphokinase / guanosine-3',5'-bis(diphosphate) 3'-diphosphatase: B0D95_13660.
Guanosine 3'-diphosphate 5'-triphosphate <=> Guanosine 3',5'-bis(diphosphate). Guanosine 3'-diphosphate 5'-triphosphate + H2O <=> Guanosine 3',5'-bis(diphosphate) + Orthophosphate (R03409, EC 3.6.1.11, 3.6.1.40). Catalysed by exopolyphosphatase / guanosine-5'-triphosphate,3'-diphosphate pyrophosphatase: B0D95_13275.
Guanosine 3',5'-bis(diphosphate) <=> GDP. Guanosine 3',5'-bis(diphosphate) + H2O <=> GDP + Diphosphate (R00336, EC 3.1.7.2). Catalysed by GTP diphosphokinase / guanosine-3',5'-bis(diphosphate) 3'-diphosphatase: B0D95_13660.
GTP => 3',5'-Cyclic GMP. GTP <=> 3',5'-Cyclic GMP + Diphosphate (R00434, EC 4.6.1.1). Catalysed by adenylate cyclase: B0D95_02225, B0D95_03235; adenylate cyclase, class 1: B0D95_12615.
IDP <=> ITP. ATP + IDP <=> ADP + ITP (R00722, EC 2.7.4.6). Catalysed by nucleoside-diphosphate kinase: B0D95_03355.
ITP => IMP. ITP + H2O <=> IMP + Diphosphate (R00720, EC 3.6.1.66). Catalysed by XTP/dITP diphosphohydrolase: B0D95_15330; nucleoside triphosphate diphosphatase: B0D95_08430.
ADP-ribose => D-Ribose 5-phosphate. ADP-ribose + H2O <=> AMP + D-Ribose 5-phosphate (R01054, EC 3.6.1.13, 3.6.1.-). Catalysed by ADP-ribose diphosphatase: nudF (B0D95_01480), B0D95_12760; ADP compounds hydrolase: B0D95_12700.
alpha-D-Ribose 1-phosphate <=> D-Ribose 5-phosphate (R01057, EC 5.4.2.2). Catalysed by phosphoglucomutase: B0D95_05010; phosphomannomutase / phosphoglucomutase: B0D95_15375.
XTP => Xanthosine 5'-phosphate. XTP + H2O <=> Xanthosine 5'-phosphate + Diphosphate (R02720, EC 3.6.1.66). Catalysed by XTP/dITP diphosphohydrolase: B0D95_15330.
dIDP <=> dITP. ATP + dIDP <=> ADP + dITP (R03530, EC 2.7.4.6). Catalysed by nucleoside-diphosphate kinase: B0D95_03355.
dITP => 2'-Deoxyinosine 5'-phosphate. dITP + H2O <=> 2'-Deoxyinosine 5'-phosphate + Diphosphate (R03531, EC 3.6.1.66). Catalysed by XTP/dITP diphosphohydrolase: B0D95_15330.
Sulfate => Adenylyl sulfate. ATP + Sulfate <=> Diphosphate + Adenylyl sulfate (R00529, EC 2.7.7.4). Catalysed by sulfate adenylyltransferase subunit 1: B0D95_04235; sulfate adenylyltransferase subunit 2: B0D95_04230.
Adenylyl sulfate => 3'-Phosphoadenylyl sulfate. ATP + Adenylyl sulfate <=> ADP + 3'-Phosphoadenylyl sulfate (R00509, EC 2.7.1.25). Catalysed by adenylylsulfate kinase: B0D95_02850, B0D95_15745.

Modules complete in this genome:
De novo purine biosynthesis, PRPP + glutamine => IMP (M00048)
Adenine ribonucleotide biosynthesis, IMP => ADP,ATP (M00049)
Guanine ribonucleotide biosynthesis, IMP => GDP,GTP (M00050)
Deoxyribonucleotide biosynthesis, ADP/GDP/CDP/UDP => dATP/dGTP/dCTP/dUTP (M00053)
PRPP biosynthesis, ribose-5P => PRPP (M00005)
Guanine ribonucleotide degradation, GMP => Urate (M00959)
Adenine ribonucleotide degradation, AMP => Urate (M00958)
